A KEGG organism pathway
Organism: Campylobacter lari RM16712 (Prokaryotes > Bacteria > Campylobacterota > Campylobacter)
Projected from a reference pathway through KEGG orthologs, so not all of it need apply to this organism.

## Reaction sequence 1
1. Pyruvate => (S)-2-Acetolactate. (S)-2-Acetolactate + CO2 <=> 2 Pyruvate (R00226, EC 2.2.1.6). Catalysed by acetolactate synthase I/II/III large subunit: ilvI (UPTC16712_0831); acetolactate synthase I/III small subunit: ilvH (UPTC16712_0830).
2. (S)-2-Acetolactate <=> 3-Hydroxy-3-methyl-2-oxobutanoic acid (R05071, EC 1.1.1.86). Catalysed by ketol-acid reductoisomerase: ilvC (UPTC16712_0947).
3. 3-Hydroxy-3-methyl-2-oxobutanoic acid <=> (R)-2,3-Dihydroxy-3-methylbutanoate. (R)-2,3-Dihydroxy-3-methylbutanoate + NADP+ <=> 3-Hydroxy-3-methyl-2-oxobutanoic acid + NADPH + H+ (R04440, EC 1.1.1.86). Catalysed by ketol-acid reductoisomerase: ilvC.
  Alternative to steps 2-3: (S)-2-Acetolactate => (R)-2,3-Dihydroxy-3-methylbutanoate. (R)-2,3-Dihydroxy-3-methylbutanoate + NADP+ <=> (S)-2-Acetolactate + NADPH + H+ (R04439, EC 1.1.1.86). Catalysed by ketol-acid reductoisomerase: ilvC.
4. (R)-2,3-Dihydroxy-3-methylbutanoate => 3-Methyl-2-oxobutanoic acid. (R)-2,3-Dihydroxy-3-methylbutanoate <=> 3-Methyl-2-oxobutanoic acid + H2O (R04441, EC 4.2.1.9). Catalysed by dihydroxy-acid dehydratase: ilvD (UPTC16712_1544).
5. 3-Methyl-2-oxobutanoic acid => L-Valine. L-Valine + 2-Oxoglutarate <=> 3-Methyl-2-oxobutanoic acid + L-Glutamate (R01214, EC 2.6.1.42). Catalysed by branched-chain amino acid aminotransferase: ilvE (UPTC16712_1396).
6. New starting compound: 2-Oxobutanoate => (S)-2-Aceto-2-hydroxybutanoate. Pyruvate + 2-Oxobutanoate <=> (S)-2-Aceto-2-hydroxybutanoate + CO2 (R08648, EC 2.2.1.6). Catalysed by acetolactate synthase I/II/III large subunit: ilvI; acetolactate synthase I/III small subunit: ilvH.
7. (S)-2-Aceto-2-hydroxybutanoate <=> (R)-3-Hydroxy-3-methyl-2-oxopentanoate (R05069, EC 1.1.1.86). Catalysed by ketol-acid reductoisomerase: ilvC.
8. (R)-3-Hydroxy-3-methyl-2-oxopentanoate <=> (R)-2,3-Dihydroxy-3-methylpentanoate. (R)-2,3-Dihydroxy-3-methylpentanoate + NADP+ <=> (R)-3-Hydroxy-3-methyl-2-oxopentanoate + NADPH + H+ (R05068, EC 1.1.1.86). Catalysed by ketol-acid reductoisomerase: ilvC.
9. (R)-2,3-Dihydroxy-3-methylpentanoate => (S)-3-Methyl-2-oxopentanoic acid. (R)-2,3-Dihydroxy-3-methylpentanoate <=> (S)-3-Methyl-2-oxopentanoic acid + H2O (R05070, EC 4.2.1.9). Catalysed by dihydroxy-acid dehydratase: ilvD.
10. (S)-3-Methyl-2-oxopentanoic acid => L-Isoleucine. L-Isoleucine + 2-Oxoglutarate <=> (S)-3-Methyl-2-oxopentanoic acid + L-Glutamate (R02199, EC 2.6.1.42). Catalysed by branched-chain amino acid aminotransferase: ilvE.

## Further reactions
  L-Threonine => 2-Oxobutanoate. L-Threonine <=> 2-Oxobutanoate + Ammonia (R00996, EC 4.3.1.19). Catalysed by threonine dehydratase: ilvA (UPTC16712_0964).
  3-Methyl-2-oxobutanoic acid + Acetyl-CoA => alpha-Isopropylmalate. alpha-Isopropylmalate + CoA <=> Acetyl-CoA + 3-Methyl-2-oxobutanoic acid + H2O (R01213, EC 2.3.3.13). Catalysed by 2-isopropylmalate synthase: UPTC16712_0786.
  L-Leucine <=> 4-Methyl-2-oxopentanoate. L-Leucine + 2-Oxoglutarate <=> 4-Methyl-2-oxopentanoate + L-Glutamate (R01090, EC 2.6.1.42). Catalysed by branched-chain amino acid aminotransferase: ilvE.

This pathway is Valine, leucine and isoleucine biosynthesis - Campylobacter lari RM16712.
KEGG pathway clm00290
Class: Metabolism > Amino acid metabolism

## Modules complete in this genome
  Valine/isoleucine biosynthesis, pyruvate => valine / 2-oxobutanoate => isoleucine (M00019)
  Isoleucine biosynthesis, threonine => 2-oxobutanoate => isoleucine (M00570)
